Lactobacillus delbrueckii subsp. lactis CRL581 (Tjmoutinho/Lactobacillus): Thiamine metabolism
Organism: Lactobacillus delbrueckii subsp. lactis CRL581
4 reactions and 4 genes.
The model file names no subsystems; reactions are grouped by the subsystem or pathway that their identifiers have in BiGG, VMH, KEGG or MetaCyc, so a group may be only a fragment of its pathway.

1. ATP:thiamine diphosphotransferase, EC 2.7.6.2
   ATP + Thiamin <=> AMP + TPP + H+  (cytosol)
   Genes: 1269760_._3_._peg_._1101

2. ATP:thiamin-phosphate phosphotransferase, EC 2.7.4.16
   ATP + H+ + Thiamine phosphate <=> ADP + TPP  (cytosol)
   Genes: 1269760_._3_._peg_._1424

3. Thiamin hydrolase, EC 3.5.99.2
   H2O + Thiamin => H+ + Toxopyrimidine + 4-Methyl-5--2-hydroxyethyl-thiazole  (cytosol)
   Genes: 1269760_._3_._peg_._554

4. 1-Deoxy-D-xylulose-5-phosphate pyruvate-lyase (carboxylating), EC 2.2.1.7
   Pyruvate + H+ + Glyceraldehyde3-phosphate => CO2 + 1-deoxy-D-xylulose5-phosphate  (cytosol)
   Genes: 1269760_._3_._peg_._1553

Genes: 1269760_._3_._peg_._1101, 1269760_._3_._peg_._554, 1269760_._3_._peg_._1553, 1269760_._3_._peg_._1424